Pathway: Purine metabolism - Arthrobacter alpinus R3.8
KEGG pathway aaq00230
Organism: Arthrobacter alpinus R3.8 (Prokaryotes > Bacteria > Actinomycetota > Arthrobacter)
The steps and any description are KEGG's general ones. This genome's genes are matched to them by orthology.
Class: Metabolism > Nucleotide metabolism

De novo purine biosynthesis, PRPP + glutamine => IMP (module M00048, complete in this genome)
1. 5-Phospho-alpha-D-ribose 1-diphosphate + L-Glutamine => 5-Phosphoribosylamine. 5-Phosphoribosylamine + Diphosphate + L-Glutamate <=> L-Glutamine + 5-Phospho-alpha-D-ribose 1-diphosphate + H2O (R01072, EC 2.4.2.14). Catalysed by amidophosphoribosyltransferase: AOC05_14215.
2. 5-Phosphoribosylamine => 5'-Phosphoribosylglycinamide. ATP + 5-Phosphoribosylamine + Glycine <=> ADP + Orthophosphate + 5'-Phosphoribosylglycinamide (R04144, EC 6.3.4.13). Catalysed by phosphoribosylamine---glycine ligase: AOC05_14190.
3. 5'-Phosphoribosylglycinamide => 5'-Phosphoribosyl-N-formylglycinamide. 10-Formyltetrahydrofolate + 5'-Phosphoribosylglycinamide <=> Tetrahydrofolate + 5'-Phosphoribosyl-N-formylglycinamide (R04325, EC 2.1.2.2). Catalysed by phosphoribosylglycinamide formyltransferase 1: AOC05_02110.
4. 5'-Phosphoribosyl-N-formylglycinamide => 2-(Formamido)-N1-(5'-phosphoribosyl)acetamidine. ATP + 5'-Phosphoribosyl-N-formylglycinamide + L-Glutamine + H2O <=> ADP + Orthophosphate + 2-(Formamido)-N1-(5'-phosphoribosyl)acetamidine + L-Glutamate (R04463, EC 6.3.5.3). Catalysed by phosphoribosylformylglycinamidine synthase subunit PurS: AOC05_16940; phosphoribosylformylglycinamidine synthase subunit PurQ / glutaminase: AOC05_16935; phosphoribosylformylglycinamidine synthase subunit PurL: AOC05_16930.
5. 2-(Formamido)-N1-(5'-phosphoribosyl)acetamidine => Aminoimidazole ribotide. ATP + 2-(Formamido)-N1-(5'-phosphoribosyl)acetamidine <=> ADP + Orthophosphate + Aminoimidazole ribotide (R04208, EC 6.3.3.1). Catalysed by phosphoribosylformylglycinamidine cyclo-ligase: AOC05_14220.
6. Aminoimidazole ribotide => 5-Carboxyamino-1-(5-phospho-D-ribosyl)imidazole. ATP + Aminoimidazole ribotide + HCO3- <=> ADP + Orthophosphate + 5-Carboxyamino-1-(5-phospho-D-ribosyl)imidazole (R07404, EC 6.3.4.18). Catalysed by 5-(carboxyamino)imidazole ribonucleotide synthase: AOC05_02580.
7. 5-Carboxyamino-1-(5-phospho-D-ribosyl)imidazole <=> 1-(5-Phospho-D-ribosyl)-5-amino-4-imidazolecarboxylate (R07405, EC 5.4.99.18). Catalysed by 5-(carboxyamino)imidazole ribonucleotide mutase: AOC05_02575.
8. 1-(5-Phospho-D-ribosyl)-5-amino-4-imidazolecarboxylate <=> 1-(5'-Phosphoribosyl)-5-amino-4-(N-succinocarboxamide)-imidazole. ATP + 1-(5-Phospho-D-ribosyl)-5-amino-4-imidazolecarboxylate + L-Aspartate <=> ADP + Orthophosphate + 1-(5'-Phosphoribosyl)-5-amino-4-(N-succinocarboxamide)-imidazole (R04591, EC 6.3.2.6). Catalysed by phosphoribosylaminoimidazole-succinocarboxamide synthase: AOC05_14185.
9. 1-(5'-Phosphoribosyl)-5-amino-4-(N-succinocarboxamide)-imidazole <=> 1-(5'-Phosphoribosyl)-5-amino-4-imidazolecarboxamide. 1-(5'-Phosphoribosyl)-5-amino-4-(N-succinocarboxamide)-imidazole <=> Fumarate + 1-(5'-Phosphoribosyl)-5-amino-4-imidazolecarboxamide (R04559, EC 4.3.2.2). Catalysed by adenylosuccinate lyase: AOC05_14985.
10. 1-(5'-Phosphoribosyl)-5-amino-4-imidazolecarboxamide => 1-(5'-Phosphoribosyl)-5-formamido-4-imidazolecarboxamide. 10-Formyltetrahydrofolate + 1-(5'-Phosphoribosyl)-5-amino-4-imidazolecarboxamide <=> Tetrahydrofolate + 1-(5'-Phosphoribosyl)-5-formamido-4-imidazolecarboxamide (R04560, EC 2.1.2.3). Catalysed by phosphoribosylaminoimidazolecarboxamide formyltransferase / IMP cyclohydrolase: purH (AOC05_02145).
11. 1-(5'-Phosphoribosyl)-5-formamido-4-imidazolecarboxamide <=> IMP. IMP + H2O <=> 1-(5'-Phosphoribosyl)-5-formamido-4-imidazolecarboxamide (R01127, EC 3.5.4.10). Catalysed by phosphoribosylaminoimidazolecarboxamide formyltransferase / IMP cyclohydrolase: purH.

Guanine ribonucleotide biosynthesis, IMP => GDP,GTP (module M00050, complete in this genome)
1. IMP => Xanthosine 5'-phosphate. IMP + NAD+ + H2O <=> Xanthosine 5'-phosphate + NADH + H+ (R01130, EC 1.1.1.205). Catalysed by IMP dehydrogenase: AOC05_12435, AOC05_12450.
2. Xanthosine 5'-phosphate => GMP. ATP + Xanthosine 5'-phosphate + Ammonia <=> AMP + Diphosphate + GMP (R01230, EC 6.3.5.2). Catalysed by GMP synthase (glutamine-hydrolysing): guaA (AOC05_12410). Alternatively: ATP + Xanthosine 5'-phosphate + L-Glutamine + H2O <=> AMP + Diphosphate + GMP + L-Glutamate (R01231, EC 6.3.5.2). Catalysed by GMP synthase (glutamine-hydrolysing): guaA.
3. GMP <=> GDP. ATP + GMP <=> ADP + GDP (R00332, EC 2.7.4.8). Catalysed by guanylate kinase: AOC05_07480.
4. GDP <=> GTP. ATP + GDP <=> ADP + GTP (R00330, EC 2.7.4.6). Catalysed by nucleoside-diphosphate kinase: AOC05_08000.

Adenine ribonucleotide biosynthesis, IMP => ADP,ATP (module M00049, complete in this genome)
1. IMP => N6-(1,2-Dicarboxyethyl)-AMP. GTP + IMP + L-Aspartate <=> GDP + Orthophosphate + N6-(1,2-Dicarboxyethyl)-AMP (R01135, EC 6.3.4.4). Catalysed by adenylosuccinate synthase: AOC05_16890.
2. N6-(1,2-Dicarboxyethyl)-AMP => AMP. N6-(1,2-Dicarboxyethyl)-AMP <=> Fumarate + AMP (R01083, EC 4.3.2.2). Catalysed by adenylosuccinate lyase: AOC05_14985.
3. AMP <=> ADP. ATP + AMP <=> 2 ADP (R00127, EC 2.7.4.3). Catalysed by adenylate kinase: AOC05_12705.
4. ADP <=> ATP. ATP + NDP <=> ADP + Nucleoside triphosphate (R00331, EC 2.7.4.6). Catalysed by nucleoside-diphosphate kinase: AOC05_08000.

Deoxyribonucleotide biosynthesis, ADP/GDP/CDP/UDP => dATP/dGTP/dCTP/dUTP (module M00053, complete in this genome)
1. ADP => dADP. dADP + Thioredoxin disulfide + H2O <=> Thioredoxin + ADP (R02017, EC 1.17.4.1). Catalysed by ribonucleoside-diphosphate reductase alpha chain: AOC05_07815; ribonucleoside-diphosphate reductase beta chain: AOC05_07810.
2. dADP <=> dATP. ATP + dADP <=> ADP + dATP (R01137, EC 2.7.4.6). Catalysed by nucleoside-diphosphate kinase: AOC05_08000.
3. New starting compound: GDP => dGDP. dGDP + Thioredoxin disulfide + H2O <=> GDP + Thioredoxin (R02019, EC 1.17.4.1). Catalysed by ribonucleoside-diphosphate reductase alpha chain: AOC05_07815; ribonucleoside-diphosphate reductase beta chain: AOC05_07810.
4. dGDP <=> dGTP. ATP + dGDP <=> ADP + dGTP (R01857, EC 2.7.4.6). Catalysed by nucleoside-diphosphate kinase: AOC05_08000.
5. New starting compound: CDP => dCDP. dCDP + Thioredoxin disulfide + H2O <=> Thioredoxin + CDP (R02024, EC 1.17.4.1). Catalysed by ribonucleoside-diphosphate reductase alpha chain: AOC05_07815; ribonucleoside-diphosphate reductase beta chain: AOC05_07810.
6. dCDP => dCTP. ATP + dCDP <=> ADP + dCTP (R02326, EC 2.7.4.6). Catalysed by nucleoside-diphosphate kinase: AOC05_08000.
7. New starting compound: UDP => dUDP. dUDP + Thioredoxin disulfide + H2O <=> Thioredoxin + UDP (R02018, EC 1.17.4.1). Catalysed by ribonucleoside-diphosphate reductase alpha chain: AOC05_07815; ribonucleoside-diphosphate reductase beta chain: AOC05_07810.
8. dUDP => dUTP. ATP + dUDP <=> ADP + dUTP (R02331, EC 2.7.4.6). Catalysed by nucleoside-diphosphate kinase: AOC05_08000.

Adenine ribonucleotide degradation, AMP => Urate (module M00958, partly present)
1. AMP => IMP. Reaction R00181. No gene is listed for this step.
2. IMP => Inosine. IMP + H2O <=> Inosine + Orthophosphate (R01126, EC 3.1.3.5). Catalysed by 5'-nucleotidase: AOC05_16830.
3. From the substrate of step 1: AMP => Adenosine. AMP + H2O <=> Adenosine + Orthophosphate (R00183, EC 3.1.3.5). Catalysed by 5'-nucleotidase: AOC05_16830.
4. Adenosine => Inosine. Adenosine + H2O <=> Inosine + Ammonia (R01560, EC 3.5.4.4). Catalysed by purine-nucleoside/S-methyl-5'-thioadenosine phosphorylase / adenosine deaminase: AOC05_04720.
5. Inosine <=> Hypoxanthine. Inosine + Orthophosphate <=> Hypoxanthine + alpha-D-Ribose 1-phosphate (R01863, EC 2.4.2.1). Catalysed by purine-nucleoside phosphorylase: AOC05_02995; purine-nucleoside/S-methyl-5'-thioadenosine phosphorylase / adenosine deaminase: AOC05_04720.
6. Hypoxanthine => Xanthine. Reaction R01768 or R01769. No gene is listed for this step.
7. Xanthine => Urate. Reaction R02103 or R02107. No gene is listed for this step.

Guanine ribonucleotide degradation, GMP => Urate (module M00959, partly present)
1. GMP => Guanosine. GMP + H2O <=> Guanosine + Orthophosphate (R01227, EC 3.1.3.5). Catalysed by 5'-nucleotidase: AOC05_16830.
2. Guanosine <=> Guanine. Guanosine + Orthophosphate <=> Guanine + alpha-D-Ribose 1-phosphate (R02147, EC 2.4.2.1). Catalysed by purine-nucleoside phosphorylase: AOC05_02995; purine-nucleoside/S-methyl-5'-thioadenosine phosphorylase / adenosine deaminase: AOC05_04720.
3. Guanine => Xanthine. Reaction R01676. No gene is listed for this step.
4. Xanthine => Urate. Reaction R02103 or R02107. No gene is listed for this step.

Further reactions
* D-Ribose 5-phosphate => 5-Phospho-alpha-D-ribose 1-diphosphate. ATP + D-Ribose 5-phosphate <=> AMP + 5-Phospho-alpha-D-ribose 1-diphosphate (R01049, EC 2.7.6.1). Catalysed by ribose-phosphate pyrophosphokinase: AOC05_02720.
* 1-(5'-Phosphoribosyl)-5-amino-4-imidazolecarboxamide <=> 5-Amino-4-imidazolecarboxyamide. 1-(5'-Phosphoribosyl)-5-amino-4-imidazolecarboxamide + Diphosphate <=> 5-Amino-4-imidazolecarboxyamide + 5-Phospho-alpha-D-ribose 1-diphosphate (R04378, EC 2.4.2.7). Catalysed by adenine phosphoribosyltransferase: AOC05_04265.
* Adenine => Hypoxanthine. Adenine + H2O <=> Hypoxanthine + Ammonia (R01244, EC 3.5.4.2). Catalysed by adenine deaminase: AOC05_15750.
* Hypoxanthine => IMP. IMP + Diphosphate <=> Hypoxanthine + 5-Phospho-alpha-D-ribose 1-diphosphate (R01132, EC 2.4.2.8). Catalysed by hypoxanthine phosphoribosyltransferase: AOC05_16265.
* Adenine <=> Deoxyadenosine. Deoxyadenosine + Orthophosphate <=> Adenine + 2-Deoxy-D-ribose 1-phosphate (R02557, EC 2.4.2.1). Catalysed by purine-nucleoside phosphorylase: AOC05_02995.
* dAMP <=> dADP. ATP + dAMP <=> ADP + dADP (R01547, EC 2.7.4.3). Catalysed by adenylate kinase: AOC05_12705.
* dAMP <=> Deoxyadenosine. dAMP + H2O <=> Deoxyadenosine + Orthophosphate (R02088, EC 3.1.3.5). Catalysed by 5'-nucleotidase: AOC05_16830.
* Deoxyinosine <=> Hypoxanthine. Deoxyinosine + Orthophosphate <=> Hypoxanthine + 2-Deoxy-D-ribose 1-phosphate (R02748, EC 2.4.2.1). Catalysed by purine-nucleoside phosphorylase: AOC05_02995.
* AMP <=> Adenine. AMP + Diphosphate <=> Adenine + 5-Phospho-alpha-D-ribose 1-diphosphate (R00190, EC 2.4.2.7). Catalysed by adenine phosphoribosyltransferase: AOC05_04265.
* Inosine => Hypoxanthine. Inosine + H2O <=> Hypoxanthine + D-Ribose (R01770, EC 3.2.2.2). Catalysed by inosine/uridine nucleosidase: rihB (AOC05_16330).
* Adenosine <=> Adenine. Adenosine + Orthophosphate <=> Adenine + alpha-D-Ribose 1-phosphate (R01561, EC 2.4.2.1). Catalysed by purine-nucleoside phosphorylase: AOC05_02995; purine-nucleoside/S-methyl-5'-thioadenosine phosphorylase / adenosine deaminase: AOC05_04720.
* Xanthine => Xanthosine 5'-phosphate. Xanthosine 5'-phosphate + Diphosphate <=> Xanthine + 5-Phospho-alpha-D-ribose 1-diphosphate (R02142, EC 2.4.2.8). Catalysed by hypoxanthine phosphoribosyltransferase: AOC05_16265.
* Xanthosine 5'-phosphate => Xanthosine. Xanthosine 5'-phosphate + H2O <=> Xanthosine + Orthophosphate (R02719, EC 3.1.3.5). Catalysed by 5'-nucleotidase: AOC05_16830.
* Xanthosine <=> Xanthine. Xanthosine + Orthophosphate <=> Xanthine + alpha-D-Ribose 1-phosphate (R02297, EC 2.4.2.1). Catalysed by purine-nucleoside phosphorylase: AOC05_02995.
* Carbamoyl phosphate => HCO3- + Ammonia. ATP + Ammonia + HCO3- <=> ADP + Carbamoyl phosphate + H2O (R00150, EC 2.7.2.2). Catalysed by carbamate kinase: AOC05_08190.
* ADP => P1,P4-Bis(5'-adenosyl)tetraphosphate. ADP + ATP <=> Orthophosphate + P1,P4-Bis(5'-adenosyl)tetraphosphate (R00126, EC 2.7.7.53). Catalysed by ATP adenylyltransferase: AOC05_07725.
* ATP => 3',5'-Cyclic AMP. ATP <=> 3',5'-Cyclic AMP + Diphosphate (R00089, EC 4.6.1.1). Catalysed by adenylate cyclase: AOC05_03110.
* 3',5'-Cyclic AMP => AMP. 3',5'-Cyclic AMP + H2O <=> AMP (R00191, EC 3.1.4.53). Catalysed by 3',5'-cyclic-AMP phosphodiesterase: AOC05_08585.
* GMP => IMP. IMP + Ammonia + NADP+ <=> GMP + NADPH + H+ (R01134, EC 1.7.1.7). Catalysed by GMP reductase: AOC05_10450.
* Guanine => GMP. GMP + Diphosphate <=> Guanine + 5-Phospho-alpha-D-ribose 1-diphosphate (R01229, EC 2.4.2.8). Catalysed by hypoxanthine phosphoribosyltransferase: AOC05_16265.
* dGTP => dGMP. dGTP + H2O <=> dGMP + Diphosphate (R01855, EC 3.6.1.-). Catalysed by XTP/dITP diphosphohydrolase: AOC05_09990.
* dGMP <=> Deoxyguanosine. dGMP + H2O <=> Deoxyguanosine + Orthophosphate (R01968, EC 3.1.3.5). Catalysed by 5'-nucleotidase: AOC05_16830.
* dGMP <=> dGDP. ATP + dGMP <=> ADP + dGDP (R02090, EC 2.7.4.8). Catalysed by guanylate kinase: AOC05_07480.
* N6-Succino-2-amino-2'-deoxyadenylate => dZMP. N6-Succino-2-amino-2'-deoxyadenylate <=> dZMP + Fumarate (R12851, EC 4.3.2.2). Catalysed by adenylosuccinate lyase: AOC05_14985.
* dZMP => dZDP. dZMP + ATP <=> dZDP + ADP (R12852, EC 2.7.4.8). Catalysed by guanylate kinase: AOC05_07480.
* dZDP => dZTP. dZDP + ATP <=> dZTP + ADP (R12853, EC 2.7.4.6). Catalysed by nucleoside-diphosphate kinase: AOC05_08000.
* Deoxyguanosine <=> Guanine. Deoxyguanosine + Orthophosphate <=> Guanine + 2-Deoxy-D-ribose 1-phosphate (R01969, EC 2.4.2.1). Catalysed by purine-nucleoside phosphorylase: AOC05_02995.
* dGTP => Deoxyguanosine. dGTP + H2O <=> Deoxyguanosine + Triphosphate (R01856, EC 3.1.5.1). Catalysed by dGTPase: AOC05_03460.
* GTP => Guanosine 3'-diphosphate 5'-triphosphate. ATP + GTP <=> AMP + Guanosine 3'-diphosphate 5'-triphosphate (R00429, EC 2.7.6.5). Catalysed by GTP diphosphokinase / guanosine-3',5'-bis(diphosphate) 3'-diphosphatase: AOC05_07645.
* Guanosine 3'-diphosphate 5'-triphosphate <=> Guanosine 3',5'-bis(diphosphate). Guanosine 3'-diphosphate 5'-triphosphate + H2O <=> Guanosine 3',5'-bis(diphosphate) + Orthophosphate (R03409, EC 3.6.1.11, 3.6.1.40). Catalysed by exopolyphosphatase / guanosine-5'-triphosphate,3'-diphosphate pyrophosphatase: AOC05_14020, AOC05_02380.
* Guanosine 3',5'-bis(diphosphate) <=> GDP. Guanosine 3',5'-bis(diphosphate) + H2O <=> GDP + Diphosphate (R00336, EC 3.1.7.2). Catalysed by GTP diphosphokinase / guanosine-3',5'-bis(diphosphate) 3'-diphosphatase: AOC05_07645.
* GTP => 3',5'-Cyclic GMP. GTP <=> 3',5'-Cyclic GMP + Diphosphate (R00434, EC 4.6.1.1). Catalysed by adenylate cyclase: AOC05_03110.
* IDP <=> ITP. ATP + IDP <=> ADP + ITP (R00722, EC 2.7.4.6). Catalysed by nucleoside-diphosphate kinase: AOC05_08000.
* ITP => IMP. ITP + H2O <=> IMP + Diphosphate (R00720, EC 3.6.1.66). Catalysed by XTP/dITP diphosphohydrolase: AOC05_09990.
* alpha-D-Ribose 1-phosphate <=> D-Ribose 5-phosphate (R01057, EC 5.4.2.2). Catalysed by phosphoglucomutase: AOC05_16180.
* XTP => Xanthosine 5'-phosphate. XTP + H2O <=> Xanthosine 5'-phosphate + Diphosphate (R02720, EC 3.6.1.66). Catalysed by XTP/dITP diphosphohydrolase: AOC05_09990.
* dIDP <=> dITP. ATP + dIDP <=> ADP + dITP (R03530, EC 2.7.4.6). Catalysed by nucleoside-diphosphate kinase: AOC05_08000.
* dITP => 2'-Deoxyinosine 5'-phosphate. dITP + H2O <=> 2'-Deoxyinosine 5'-phosphate + Diphosphate (R03531, EC 3.6.1.66). Catalysed by XTP/dITP diphosphohydrolase: AOC05_09990.
* Sulfate => Adenylyl sulfate. ATP + Sulfate <=> Diphosphate + Adenylyl sulfate (R00529, EC 2.7.7.4). Catalysed by sulfate adenylyltransferase subunit 1: AOC05_13490, AOC05_02800; sulfate adenylyltransferase subunit 2: AOC05_02795, AOC05_13495.
* Adenylyl sulfate => P1,P4-Bis(5'-adenosyl)tetraphosphate. Adenylyl sulfate + ATP <=> Sulfate + P1,P4-Bis(5'-adenosyl)tetraphosphate (R01618, EC 2.7.7.53). Catalysed by ATP adenylyltransferase: AOC05_07725.

Modules complete in this genome
* De novo purine biosynthesis, PRPP + glutamine => IMP (M00048)
* Adenine ribonucleotide biosynthesis, IMP => ADP,ATP (M00049)
* Guanine ribonucleotide biosynthesis, IMP => GDP,GTP (M00050)
* Deoxyribonucleotide biosynthesis, ADP/GDP/CDP/UDP => dATP/dGTP/dCTP/dUTP (M00053)
* PRPP biosynthesis, ribose-5P => PRPP (M00005)
